Secondary transporter in Pseudomonas aeruginosa PAO1 (part 1 of 3)
Subsystem of genome-scale metabolic model for Pseudomonas aeruginosa PAO1 (medeirosfilho1/Integration-paeruginosa), a genome-scale metabolic model of Pseudomonas aeruginosa PAO1. It holds 195 reactions and 125 genes.

1. Uracil transport via proton symport (periplam to cytoplasm, reversible) (rxn05197), EC 2.A.40.-.-
   H+ [periplasm] + Uracil [periplasm] <-> H+ [cytosol] + Uracil [cytosol]
   Genes: (PA0166) or (PA0352) or (PA0443) or (PA0476) or (PA1419) or (PA1507) or (PA1519) or (PA2073) or (PA2938) or (uraA) or (PA4719) or (PA5099)
   Note: PROTEIN_ASSOCIATION: PA0166 or PA0352 or PA0443 or PA0476 or PA1419 or PA1507 or PA1519 or PA2073 or PA2938 or UraA or PA4719 or PA5099
PROTEIN_CLASS: 2.A.40.4.2|2.A.40|2.A.1.40|2.A.40.1.1|2.A.40.1.2|2.A.39
SOURCE: iMO1056|Opt208964
DGR: 0
DGR_ERROR: 2
KEGG: null
METACYC: null
BIGG: FUR4|URAt2|URAt2r|URAt6
IMO1056: URAt6
KEGG_PATHWAY: null
METACYC_PATHWAY: null
MODELSEED_PATHWAY: null
REFERENCES: null

2. Cytidine import via proton symport (periplasm to cytoplasm, irreversible) (rxn05198)
   H+ [periplasm] + Cytidine [periplasm] -> H+ [cytosol] + Cytidine [cytosol]
   Genes: null
   Note: PROTEIN_ASSOCIATION: null
PROTEIN_CLASS: null
SOURCE: Opt208964
DGR: 0
DGR_ERROR: 2
KEGG: null
METACYC: null
BIGG: CYTDt2|CYTDt2r|U176|U186|U193
IMO1056: null
KEGG_PATHWAY: null
METACYC_PATHWAY: null
MODELSEED_PATHWAY: null
REFERENCES: null

3. Uridine import via proton symport (periplasm to cytoplasm, irreversible) (rxn05199)
   H+ [periplasm] + Uridine [periplasm] -> H+ [cytosol] + Uridine [cytosol]
   Genes: null
   Note: PROTEIN_ASSOCIATION: null
PROTEIN_CLASS: null
SOURCE: Opt208964
DGR: 0
DGR_ERROR: 2
KEGG: null
METACYC: null
BIGG: FUI1_1|FUI1_2|FUI1_3|URIt2|URIt2r
IMO1056: null
KEGG_PATHWAY: null
METACYC_PATHWAY: null
MODELSEED_PATHWAY: null
REFERENCES: null

4. Hypoxanthine transport via proton symport (periplasm to cytoplasm, reversible) (rxn05201)
   H+ [periplasm] + HYXN [periplasm] <-> H+ [cytosol] + HYXN [cytosol]
   Genes: (PA1519) or (PA4719)
   Note: PROTEIN_ASSOCIATION: PA1519 or PA4719
PROTEIN_CLASS: 2.A.1.40
SOURCE: Opt208964
DGR: 0
DGR_ERROR: 2
KEGG: null
METACYC: TRANS-RXNBWI-115572.ce.maizeexp.HYPOXANTHINE_HYPOXANTHINE
BIGG: HXANt2|HXANt2r|U201
IMO1056: null
KEGG_PATHWAY: null
METACYC_PATHWAY: null
MODELSEED_PATHWAY: null
REFERENCES: null

5. Xanthine transport via proton symport (periplasm to cytoplasm, reversible) (rxn05202), EC 2.A.40.-.-
   H+ [periplasm] + XAN [periplasm] <-> H+ [cytosol] + XAN [cytosol]
   Genes: (PA0166) or (PA0352) or (PA1507) or (PA1519) or (PA2938) or (PA4719)
   Note: PROTEIN_ASSOCIATION: PA0166 or PA0352 or PA1507 or PA1519 or PA2938 or PA4719
PROTEIN_CLASS: 2.A.40.4.2|2.A.40|2.A.1.40
SOURCE: iMO1056|Opt208964
DGR: 0
DGR_ERROR: 2
KEGG: null
METACYC: TRANS-RXN-206.ce
BIGG: XANt2|XANt6
IMO1056: XANt2
KEGG_PATHWAY: null
METACYC_PATHWAY: null
MODELSEED_PATHWAY: null
REFERENCES: null

6. Guanine import via proton symport (periplasm to cytoplasm, irreversible) (rxn05203)
   H+ [periplasm] + Guanine [periplasm] -> H+ [cytosol] + Guanine [cytosol]
   Genes: null
   Note: PROTEIN_ASSOCIATION: null
PROTEIN_CLASS: null
SOURCE: Opt208964
DGR: 0
DGR_ERROR: 2
KEGG: null
METACYC: TRANS-RXNBWI-115572.ce.maizeexp.GUANINE_GUANINE
BIGG: FCY21_3|FCY22_3|FCY2_3|GUAt2|GUAt2r|YGL186C_3
IMO1056: null
KEGG_PATHWAY: null
METACYC_PATHWAY: null
MODELSEED_PATHWAY: null
REFERENCES: null

7. Guanosine import via proton symport (periplasm to cytoplasm, irreversible) (rxn05204)
   H+ [periplasm] + Guanosine [periplasm] -> H+ [cytosol] + Guanosine [cytosol]
   Genes: null
   Note: PROTEIN_ASSOCIATION: null
PROTEIN_CLASS: null
SOURCE: Opt208964
DGR: 0
DGR_ERROR: 2
KEGG: null
METACYC: TRANS-RXNBWI-115572.ce.maizeexp.GUANOSINE_GUANOSINE
BIGG: GSNt2|GSNt2r|U175|U192
IMO1056: null
KEGG_PATHWAY: null
METACYC_PATHWAY: null
MODELSEED_PATHWAY: null
REFERENCES: null

8. Sodium transport via proton antiport (periplasm to cytoplasm, reversible) (rxn05209)
   Na+ [cytosol] + H+ [periplasm] <-> H+ [cytosol] + Na+ [periplasm]
   Genes: (nhaB) or (PA2135) or (PA2653) or (PA3660) or (PA3739) or (nhaP) or (PA5021) or (PA5529) or (PA1054 and PA1055 and PA1056 and PA1057 and PA1058 and PA1059)
   Note: PROTEIN_ASSOCIATION: (PA1054 and PA1055 and PA1056 and PA1057 and PA1058 and PA1059) or NhaB or PA2135 or PA2653 or PA3660 or PA3739 or NhaP or PA5021 or PA5529
PROTEIN_CLASS: 2.A.63.1|2.A.37|2.A.34.1|2.A.36|2.A.36.6
SOURCE: iMO1056|Opt208964
DGR: 0
DGR_ERROR: 2
KEGG: null
METACYC: TRANS-RXNAVI-27775.ce
BIGG: NAt3|NAt3_1|NAt7|NHA1
IMO1056: NAt7
KEGG_PATHWAY: null
METACYC_PATHWAY: null
MODELSEED_PATHWAY: null
REFERENCES: null

9. Citrate transport via proton symport (periplasm to cytoplasm, reversible) (rxn05211), EC 2.A.1.6.-
   H+ [periplasm] + Citrate [periplasm] <-> H+ [cytosol] + Citrate [cytosol]
   Genes: citA
   Note: PROTEIN_ASSOCIATION: CitA
PROTEIN_CLASS: 2.A.1
SOURCE: iMO1056|Opt208964
DGR: 0
DGR_ERROR: 2
KEGG: null
METACYC: null
BIGG: CITt2|CITt2r|CITt6|U206
IMO1056: CITt6
KEGG_PATHWAY: null
METACYC_PATHWAY: null
MODELSEED_PATHWAY: null
REFERENCES: null

10. Citrate import via magnesium/proton symport (periplasm to cytoplasm, irreversible) (rxn05214)
   H+ [periplasm] + Citrate [periplasm] + Mg [periplasm] -> H+ [cytosol] + Citrate [cytosol] + Mg [cytosol]
   Genes: (PA5468) or (citA)
   Note: PROTEIN_ASSOCIATION: PA5468 or CitA
PROTEIN_CLASS: 2.A.11
SOURCE: iMO1056
DGR: 0
DGR_ERROR: 2
KEGG: null
METACYC: null
BIGG: null
IMO1056: CITt10
KEGG_PATHWAY: null
METACYC_PATHWAY: null
MODELSEED_PATHWAY: null
REFERENCES: null

11. L-Alaninie transport via sodium symport (periplasm to cytoplasm, reversible) (rxn05215)
   L-Alanine [periplasm] + Na+ [periplasm] <-> L-Alanine [cytosol] + Na+ [cytosol]
   Genes: (PA2252) or (PA2533) or (PA3641)
   Note: PROTEIN_ASSOCIATION: PA2252 or PA2533 or PA3641
PROTEIN_CLASS: 2.A.25
SOURCE: iMO1056
DGR: 0
DGR_ERROR: 2
KEGG: null
METACYC: null
BIGG: ALAt4|ALAt4r|ALAt7
IMO1056: ALAt7
KEGG_PATHWAY: null
METACYC_PATHWAY: null
MODELSEED_PATHWAY: null
REFERENCES: null

12. L-Alanine transport via proton symport (periplasm to cytoplasm, reversible) (rxn05496)
   L-Alanine [periplasm] + H+ [periplasm] <-> L-Alanine [cytosol] + H+ [cytosol]
   Genes: (PA2252) or (PA2533) or (PA3641)
   Note: PROTEIN_ASSOCIATION: PA2252 or PA2533 or PA3641
PROTEIN_CLASS: 2.A.25
SOURCE: Opt208964
DGR: 0
DGR_ERROR: 2
KEGG: null
METACYC: TRANS-RXNBWI-115637.ce.maizeexp.L-ALPHA-ALANINE_L-ALPHA-ALANINE
BIGG: AGP1_2|ALAt2|ALAt2r|DIP5_2|GAP1_2|PUT4_1|TAT2_1
IMO1056: null
KEGG_PATHWAY: null
METACYC_PATHWAY: null
MODELSEED_PATHWAY: null
REFERENCES: null

13. L-Aspartate transport via proton symport (periplasm to cytoplasm, reversible) (rxn05217)
   L-Aspartate [periplasm] + H+ [periplasm] <-> L-Aspartate [cytosol] + H+ [cytosol]
   Genes: gltP
   Note: PROTEIN_ASSOCIATION: GltP
PROTEIN_CLASS: 2.A.23.1.1|2.A.23.1.2
SOURCE: iMO1056|Opt208964
DGR: 0
DGR_ERROR: 2
KEGG: null
METACYC: TRANS-RXNAVI-26536.ce.brachyexp.L-ASPARTATE_L-ASPARTATE
BIGG: AGP3_2|ASPt2|ASPt2r|ASPt6|DIP5_4|GAP1_5
IMO1056: ASPt6
KEGG_PATHWAY: null
METACYC_PATHWAY: null
MODELSEED_PATHWAY: null
REFERENCES: null

14. L-Proline transport via sodium symport (periplasm to cytoplasm, reversible) (rxn05221)
   L-Proline [periplasm] + Na+ [periplasm] <-> L-Proline [cytosol] + Na+ [cytosol]
   Genes: putP
   Note: PROTEIN_ASSOCIATION: PutP
PROTEIN_CLASS: 2.A.21.2
SOURCE: Opt208964
DGR: 0
DGR_ERROR: 2
KEGG: null
METACYC: null
BIGG: PROt4|PROt4r
IMO1056: null
KEGG_PATHWAY: null
METACYC_PATHWAY: null
MODELSEED_PATHWAY: null
REFERENCES: null

15. L-Leucine import via sodium symport (periplasm to cytoplasm, irreversible) (rxn05240)
   L-Leucine [periplasm] + Na+ [periplasm] -> L-Leucine [cytosol] + Na+ [cytosol]
   Genes: (braB) or (braZ)
   Note: PROTEIN_ASSOCIATION: BraB or BraZ
PROTEIN_CLASS: 2.A.26
SOURCE: iMO1056
DGR: 0
DGR_ERROR: 2
KEGG: null
METACYC: null
BIGG: LEUt2na|LEUt4
IMO1056: LEUt2na
KEGG_PATHWAY: null
METACYC_PATHWAY: null
MODELSEED_PATHWAY: null
REFERENCES: null

16. L-Leucine transport via proton symport (periplasm to cytoplasm, reversible) (rxn05243)
   H+ [periplasm] + L-Leucine [periplasm] <-> H+ [cytosol] + L-Leucine [cytosol]
   Genes: (braB) or (braZ)
   Note: PROTEIN_ASSOCIATION: BraB or BraZ
PROTEIN_CLASS: 2.A.26
SOURCE: iMO1056|Opt208964
DGR: 0
DGR_ERROR: 2
KEGG: null
METACYC: TRANS-RXNAVI-26536.ce.brachyexp.LEU_LEU
BIGG: AGP1_7|BAP2_3|BAP3_3|GAP1_11|GNP1_4|LEUt2|LEUt2r|TAT1_2|VAP1_4
IMO1056: LEUt2
KEGG_PATHWAY: null
METACYC_PATHWAY: null
MODELSEED_PATHWAY: null
REFERENCES: null

17. L-Isoleucine import via sodium symport (periplasm to cytoplasm, irreversible) (rxn05241)
   L-Isoleucine [periplasm] + Na+ [periplasm] -> L-Isoleucine [cytosol] + Na+ [cytosol]
   Genes: (braB) or (braZ)
   Note: PROTEIN_ASSOCIATION: BraB or BraZ
PROTEIN_CLASS: 2.A.26
SOURCE: iMO1056
DGR: 0
DGR_ERROR: 2
KEGG: null
METACYC: null
BIGG: ILEt2na|ILEt4
IMO1056: ILEt2na
KEGG_PATHWAY: null
METACYC_PATHWAY: null
MODELSEED_PATHWAY: null
REFERENCES: null

18. L-Valine import via sodium symport (periplasm to cytoplasm, irreversible) (rxn05242)
   L-Valine [periplasm] + Na+ [periplasm] -> L-Valine [cytosol] + Na+ [cytosol]
   Genes: (braB) or (braZ)
   Note: PROTEIN_ASSOCIATION: BraB or BraZ
PROTEIN_CLASS: 2.A.26
SOURCE: iMO1056
DGR: 0
DGR_ERROR: 2
KEGG: null
METACYC: null
BIGG: VALt2na|VALt4
IMO1056: VALt2na
KEGG_PATHWAY: null
METACYC_PATHWAY: null
MODELSEED_PATHWAY: null
REFERENCES: null

19. L-Valine transport via proton symport (periplasm to cytoplasm, reversible) (rxn05669)
   H+ [periplasm] + L-Valine [periplasm] <-> H+ [cytosol] + L-Valine [cytosol]
   Genes: (braB) or (braZ)
   Note: PROTEIN_ASSOCIATION: BraB or BraZ
PROTEIN_CLASS: 2.A.26
SOURCE: Opt208964
DGR: 0
DGR_ERROR: 2
KEGG: null
METACYC: TRANS-RXNBWI-115637.ce.maizeexp.VAL_VAL
BIGG: AGP1_11|BAP2_8|BAP3_8|GAP1_17|VALt2|VALt2r|VAP1_7
IMO1056: null
KEGG_PATHWAY: null
METACYC_PATHWAY: null
MODELSEED_PATHWAY: null
REFERENCES: null

20. L-Isoleucine import via proton symport (periplasm to cytoplasm, irreversible) (rxn05244)
   H+ [periplasm] + L-Isoleucine [periplasm] -> H+ [cytosol] + L-Isoleucine [cytosol]
   Genes: (braB) or (braZ)
   Note: PROTEIN_ASSOCIATION: BraB or BraZ
PROTEIN_CLASS: 2.A.26
SOURCE: iMO1056|Opt208964
DGR: 0
DGR_ERROR: 2
KEGG: null
METACYC: TRANS-RXNAVI-26536.ce.brachyexp.ILE_ILE
BIGG: AGP1_6|BAP2_2|BAP3_2|GAP1_10|ILEt2|ILEt2r|TAT1_1|VAP1_3
IMO1056: ILEt2
KEGG_PATHWAY: null
METACYC_PATHWAY: null
MODELSEED_PATHWAY: null
REFERENCES: null

21. L-Glutamate transport via proton symport (periplasm to cytoplasm, reversible) (rxn05297)
   L-Glutamate [periplasm] + H+ [periplasm] <-> L-Glutamate [cytosol] + H+ [cytosol]
   Genes: gltP
   Note: PROTEIN_ASSOCIATION: GltP
PROTEIN_CLASS: 2.A.23.1.1|2.A.23.1.2
SOURCE: iMO1056|Opt208964
DGR: 0
DGR_ERROR: 2
KEGG: null
METACYC: TRANS-RXNAVI-26536.ce.brachyexp.GLT_GLT
BIGG: GLUt2|GLUt2r|GLUt6
IMO1056: GLUt2|GLUt6
KEGG_PATHWAY: null
METACYC_PATHWAY: null
MODELSEED_PATHWAY: null
REFERENCES: null

22. L-Glutamate import via sodium symport (periplasm to cytoplasm, irreversible) (rxn05298)
   L-Glutamate [periplasm] + Na+ [periplasm] -> L-Glutamate [cytosol] + Na+ [cytosol]
   Genes: gltS
   Note: PROTEIN_ASSOCIATION: GltS
PROTEIN_CLASS: 2.A.27
SOURCE: iMO1056|Opt208964
DGR: 0
DGR_ERROR: 2
KEGG: null
METACYC: null
BIGG: GLUt4|GLUt4i
IMO1056: GLUt4i
KEGG_PATHWAY: null
METACYC_PATHWAY: null
MODELSEED_PATHWAY: null
REFERENCES: null

23. L-Threonine transport via proton symport (periplasm to cytoplasm, reversible) (rxn05300)
   H+ [periplasm] + L-Threonine [periplasm] <-> H+ [cytosol] + L-Threonine [cytosol]
   Genes: PA1620
   Note: PROTEIN_ASSOCIATION: PA1620
PROTEIN_CLASS: null
SOURCE: Opt208964
DGR: 0
DGR_ERROR: 2
KEGG: null
METACYC: TRANS-RXNAVI-26536.ce.brachyexp.THR_THR
BIGG: AGP1_13|GAP1_19|GNP1_7|TAT1_5|THRt2|THRt2r
IMO1056: null
KEGG_PATHWAY: null
METACYC_PATHWAY: null
MODELSEED_PATHWAY: null
REFERENCES: null

24. L-Tyrosine transport via proton symport (periplasm to cytoplasm, reversible) (rxn05301), EC 2.A.3.1.-
   H+ [periplasm] + L-Tyrosine [periplasm] <-> H+ [cytosol] + L-Tyrosine [cytosol]
   Genes: (aroP2) or (aroP1)
   Note: PROTEIN_ASSOCIATION: AroP2 or AroP1
PROTEIN_CLASS: 2.A.3.1.3
SOURCE: iMO1056|Opt208964
DGR: 0
DGR_ERROR: 2
KEGG: null
METACYC: TRANS-RXNAVI-26536.ce.brachyexp.TYR_TYR
BIGG: AGP1_10|BAP2_7|BAP3_7|GAP1_16|TAT1_4|TAT2_6|TYRt2|TYRt2r|TYRt6i|VAP1_6
IMO1056: TYRt6i
KEGG_PATHWAY: null
METACYC_PATHWAY: null
MODELSEED_PATHWAY: null
REFERENCES: null

25. L-Phenylalanine transport via proton symport (periplasm to cytoplasm, reversible) (rxn05306), EC 2.A.3.1.-
   L-Phenylalanine [periplasm] + H+ [periplasm] <-> L-Phenylalanine [cytosol] + H+ [cytosol]
   Genes: (aroP2) or (aroP1)
   Note: PROTEIN_ASSOCIATION: AroP2 or AroP1
PROTEIN_CLASS: 2.A.3.1.3
SOURCE: iMO1056|Opt208964
DGR: 0
DGR_ERROR: 2
KEGG: null
METACYC: TRANS-RXNAVI-26536.ce.brachyexp.PHE_PHE
BIGG: AGP1_9|BAP2_5|BAP3_5|GAP1_13|PHEt2|PHEt2r|PHEt6|PHEt6i|TAT2_4
IMO1056: PHEt6|PHEt6i
KEGG_PATHWAY: null
METACYC_PATHWAY: null
MODELSEED_PATHWAY: null
REFERENCES: null

26. L-Serine transport via proton symport (periplasm to cytoplasm, reversible) (rxn05307), EC 2.A.42.-.-
   L-Serine [periplasm] + H+ [periplasm] <-> L-Serine [cytosol] + H+ [cytosol]
   Genes: PA0789
   Note: PROTEIN_ASSOCIATION: PA0789
PROTEIN_CLASS: 2.A.3.1
SOURCE: Opt208964
DGR: 0
DGR_ERROR: 2
KEGG: null
METACYC: TRANS-RXNBWI-115637.ce.maizeexp.SER_SER
BIGG: AGP1_12|AGP3_3|DIP5_7|GAP1_18|GNP1_6|SERt2|SERt2r|SERt6
IMO1056: null
KEGG_PATHWAY: null
METACYC_PATHWAY: null
MODELSEED_PATHWAY: null
REFERENCES: null

27. Phosphate import via proton symport (periplasm to cytoplasm, irreversible) (rxn05312), EC 2.A.20.-.-
   Phosphate [periplasm] + H+ [periplasm] -> Phosphate [cytosol] + H+ [cytosol]
   Genes: (PA0450) or (PA4292) or (PA5207)
   Note: PROTEIN_ASSOCIATION: PA4292 or PA0450 or PA5207
PROTEIN_CLASS: 2.A.20
SOURCE: iMO1056|Opt208964
DGR: 0
DGR_ERROR: 2
KEGG: null
METACYC: null
BIGG: PHO84|PHO90|PHO91|PIt2r|PIt6|PIt6i
IMO1056: PIt6
KEGG_PATHWAY: null
METACYC_PATHWAY: null
MODELSEED_PATHWAY: null
REFERENCES: null

28. Inosine import via proton symport (periplasm to cytoplasm, irreversible) (rxn05316)
   H+ [periplasm] + Inosine [periplasm] -> H+ [cytosol] + Inosine [cytosol]
   Genes: null
   Note: PROTEIN_ASSOCIATION: null
PROTEIN_CLASS: null
SOURCE: Opt208964
DGR: 0
DGR_ERROR: 2
KEGG: null
METACYC: TRANS-RXNBWI-115572.ce.maizeexp.INOSINE_INOSINE
BIGG: INSt2|INSt2r|U177|U194
IMO1056: null
KEGG_PATHWAY: null
METACYC_PATHWAY: null
MODELSEED_PATHWAY: null
REFERENCES: null

29. Adenosine import via proton symport (periplasm to cytoplasm, irreversible) (rxn05318)
   H+ [periplasm] + Adenosine [periplasm] -> H+ [cytosol] + Adenosine [cytosol]
   Genes: null
   Note: PROTEIN_ASSOCIATION: null
PROTEIN_CLASS: null
SOURCE: Opt208964
DGR: 0
DGR_ERROR: 2
KEGG: null
METACYC: TRANS-RXN-203.ce
BIGG: ADNt2|ADNt2r|U174|U185|U191
IMO1056: null
KEGG_PATHWAY: null
METACYC_PATHWAY: null
MODELSEED_PATHWAY: null
REFERENCES: null

30. Pyruvate transport via proton symport (periplasm to cytoplasm, reversible) (rxn05469)
   Pyruvate [cytosol] + H+ [cytosol] <-> Pyruvate [periplasm] + H+ [periplasm]
   Genes: null
   Note: PROTEIN_ASSOCIATION: null
PROTEIN_CLASS: null
SOURCE: iMO1056|Opt208964
DGR: 0
DGR_ERROR: 2
KEGG: null
METACYC: null
BIGG: JEN1_2|PYRt2|PYRt2r
IMO1056: PYRt2
KEGG_PATHWAY: null
METACYC_PATHWAY: null
MODELSEED_PATHWAY: null
REFERENCES: null

31. GMP transport via proton symport (periplasm to cytoplasm, reversible) (rxn05471)
   H+ [cytosol] + GMP [cytosol] <-> H+ [periplasm] + GMP [periplasm]
   Genes: null
   Note: PROTEIN_ASSOCIATION: null
PROTEIN_CLASS: null
SOURCE: Opt208964
DGR: 0
DGR_ERROR: 2
KEGG: null
METACYC: TRANS-RXNBWI-115572.ce.maizeexp.GMP_GMP
BIGG: null
IMO1056: null
KEGG_PATHWAY: null
METACYC_PATHWAY: null
MODELSEED_PATHWAY: null
REFERENCES: null

32. 2-Phosphoglycolate transport via proton symport (periplasm to cytoplasm, reversible) (rxn05473)
   H+ [cytosol] + 2-Phosphoglycolate [cytosol] <-> H+ [periplasm] + 2-Phosphoglycolate [periplasm]
   Genes: null
   Note: PROTEIN_ASSOCIATION: null
PROTEIN_CLASS: null
SOURCE: Opt208964
DGR: 0
DGR_ERROR: 2
KEGG: null
METACYC: null
BIGG: null
IMO1056: null
KEGG_PATHWAY: null
METACYC_PATHWAY: null
MODELSEED_PATHWAY: null
REFERENCES: null

33. D-Glycerate 2-phosphate transport via proton symport (periplasm to cytoplasm, reversible) (rxn05474)
   H+ [cytosol] + 2-Phospho-D-glycerate [cytosol] <-> H+ [periplasm] + 2-Phospho-D-glycerate [periplasm]
   Genes: null
   Note: PROTEIN_ASSOCIATION: null
PROTEIN_CLASS: null
SOURCE: Opt208964
DGR: 0
DGR_ERROR: 2
KEGG: null
METACYC: null
BIGG: null
IMO1056: null
KEGG_PATHWAY: null
METACYC_PATHWAY: null
MODELSEED_PATHWAY: null
REFERENCES: null

34. 3'-AMP transport via proton symport (periplasm to cytoplasm, reversible) (rxn05476)
   H+ [cytosol] + 3'-AMP [cytosol] <-> H+ [periplasm] + 3'-AMP [periplasm]
   Genes: null
   Note: PROTEIN_ASSOCIATION: null
PROTEIN_CLASS: null
SOURCE: Opt208964
DGR: 0
DGR_ERROR: 2
KEGG: null
METACYC: null
BIGG: null
IMO1056: null
KEGG_PATHWAY: null
METACYC_PATHWAY: null
MODELSEED_PATHWAY: null
REFERENCES: null

35. 3'-CMP transport via proton symport (periplasm to cytoplasm, reversible) (rxn05477)
   H+ [cytosol] + 3'-CMP [cytosol] <-> H+ [periplasm] + 3'-CMP [periplasm]
   Genes: null
   Note: PROTEIN_ASSOCIATION: null
PROTEIN_CLASS: null
SOURCE: Opt208964
DGR: 0
DGR_ERROR: 2
KEGG: null
METACYC: null
BIGG: null
IMO1056: null
KEGG_PATHWAY: null
METACYC_PATHWAY: null
MODELSEED_PATHWAY: null
REFERENCES: null

36. Guanosine 3'-phsophate transport via proton symport (periplasm to cytoplasm, reversible) (rxn05478)
   H+ [cytosol] + Gp [cytosol] <-> H+ [periplasm] + Gp [periplasm]
   Genes: null
   Note: PROTEIN_ASSOCIATION: null
PROTEIN_CLASS: null
SOURCE: Opt208964
DGR: 0
DGR_ERROR: 2
KEGG: null
METACYC: null
BIGG: null
IMO1056: null
KEGG_PATHWAY: null
METACYC_PATHWAY: null
MODELSEED_PATHWAY: null
REFERENCES: null

37. 3-Phospho-D-glycerate transport via proton symport (periplasm to cytoplasm, reversible) (rxn05479)
   H+ [cytosol] + 3-Phosphoglycerate [cytosol] <-> H+ [periplasm] + 3-Phosphoglycerate [periplasm]
   Genes: null
   Note: PROTEIN_ASSOCIATION: null
PROTEIN_CLASS: null
SOURCE: Opt208964
DGR: 0
DGR_ERROR: 2
KEGG: null
METACYC: null
BIGG: null
IMO1056: null
KEGG_PATHWAY: null
METACYC_PATHWAY: null
MODELSEED_PATHWAY: null
REFERENCES: null

38. 3'-UMP transport via proton symport (periplasm to cytoplasm, reversible) (rxn05480)
   H+ [cytosol] + 3'-UMP [cytosol] <-> H+ [periplasm] + 3'-UMP [periplasm]
   Genes: null
   Note: PROTEIN_ASSOCIATION: null
PROTEIN_CLASS: null
SOURCE: Opt208964
DGR: 0
DGR_ERROR: 2
KEGG: null
METACYC: null
BIGG: null
IMO1056: null
KEGG_PATHWAY: null
METACYC_PATHWAY: null
MODELSEED_PATHWAY: null
REFERENCES: null

39. 6-Phospho-D-gluconate transport via proton symport (periplasm to cytoplasm, reversible) (rxn05482)
   H+ [cytosol] + 6-Phospho-D-gluconate [cytosol] <-> H+ [periplasm] + 6-Phospho-D-gluconate [periplasm]
   Genes: null
   Note: PROTEIN_ASSOCIATION: null
PROTEIN_CLASS: null
SOURCE: Opt208964
DGR: 0
DGR_ERROR: 2
KEGG: null
METACYC: null
BIGG: null
IMO1056: null
KEGG_PATHWAY: null
METACYC_PATHWAY: null
MODELSEED_PATHWAY: null
REFERENCES: null

40. Acetoacetate transport via proton symport (periplasm to cytoplasm, reversible) (rxn05484)
   H+ [periplasm] + Acetoacetate [periplasm] <-> H+ [cytosol] + Acetoacetate [cytosol]
   Genes: PA2002
   Note: PROTEIN_ASSOCIATION: PA2002
PROTEIN_CLASS: 2.A.73.1
SOURCE: Opt208964
DGR: 0
DGR_ERROR: 2
KEGG: null
METACYC: null
BIGG: ACACt2
IMO1056: null
KEGG_PATHWAY: null
METACYC_PATHWAY: null
MODELSEED_PATHWAY: null
REFERENCES: null

41. Acetate transport via proton symport (periplasm to cytoplasm, reversible) (rxn05488), EC 2.A.1.13.-
   Acetate [periplasm] + H+ [periplasm] <-> Acetate [cytosol] + H+ [cytosol]
   Genes: PA3234
   Note: PROTEIN_ASSOCIATION: PA3234
PROTEIN_CLASS: 2.A.21.7
SOURCE: iMO1056|Opt208964
DGR: 0
DGR_ERROR: 2
KEGG: null
METACYC: null
BIGG: ACt2r|ACt6|ADY2|BPH1
IMO1056: ACt6
KEGG_PATHWAY: null
METACYC_PATHWAY: null
MODELSEED_PATHWAY: null
REFERENCES: null

42. Adenine transport via proton symport (periplasm to cytoplasm, reversible) (rxn05491)
   H+ [cytosol] + Adenine [cytosol] <-> H+ [periplasm] + Adenine [periplasm]
   Genes: null
   Note: PROTEIN_ASSOCIATION: null
PROTEIN_CLASS: null
SOURCE: Opt208964
DGR: 0
DGR_ERROR: 2
KEGG: null
METACYC: TRANS-RXN-198.ce
BIGG: ADEt2|ADEt2ir|ADEt2r|FCY21_2|FCY22_2|FCY2_2|YGL186C_2
IMO1056: null
KEGG_PATHWAY: null
METACYC_PATHWAY: null
MODELSEED_PATHWAY: null
REFERENCES: null

43. 2-Oxoglutarate transport via proton symport (periplasm to cytoplasm, reversible) (rxn05493), EC 2.A.1.6.-
   2-Oxoglutarate [periplasm] + H+ [periplasm] <-> 2-Oxoglutarate [cytosol] + H+ [cytosol]
   Genes: PA5530
   Note: PROTEIN_ASSOCIATION: PA5530
PROTEIN_CLASS: 2.A.1.6.2
SOURCE: iMO1056|Opt208964
DGR: 0
DGR_ERROR: 2
KEGG: null
METACYC: null
BIGG: AKGt2|AKGt2r|AKGt6|U213
IMO1056: AKGt2|AKGt6
KEGG_PATHWAY: null
METACYC_PATHWAY: null
MODELSEED_PATHWAY: null
REFERENCES: null

44. D-alanine transport via proton symport (periplasm to cytoplasm, reversible) (rxn05494), EC 2.A.3.1.-
   H+ [periplasm] + D-Alanine [periplasm] <-> H+ [cytosol] + D-Alanine [cytosol]
   Genes: (PA2252) or (PA2533) or (PA3641)
   Note: PROTEIN_ASSOCIATION: PA2252 or PA2533 or PA3641
PROTEIN_CLASS: 2.A.25
SOURCE: iMO1056|Opt208964
DGR: 0
DGR_ERROR: 2
KEGG: null
METACYC: null
BIGG: ALA_Dt2|ALA_Dt6|DALAt2|DALAt2r
IMO1056: ALA_Dt6
KEGG_PATHWAY: null
METACYC_PATHWAY: null
MODELSEED_PATHWAY: null
REFERENCES: null

45. Beta-Alanine import via proton symport (periplasm to cytoplasm, irreversible) (rxn05495)
   H+ [periplasm] + beta-Alanine [periplasm] -> H+ [cytosol] + beta-Alanine [cytosol]
   Genes: (PA2252) or (PA2533) or (PA3641)
   Note: PROTEIN_ASSOCIATION: PA2252 or PA2533 or PA3641
PROTEIN_CLASS: 2.A.25
SOURCE: iMO1056
DGR: 0
DGR_ERROR: 2
KEGG: null
METACYC: null
BIGG: BALAt2r|ala-Bt2
IMO1056: ala-Bt2
KEGG_PATHWAY: null
METACYC_PATHWAY: null
MODELSEED_PATHWAY: null
REFERENCES: null

46. AMP transport via proton symport (periplasm to cytoplasm, reversible) (rxn05497)
   AMP [cytosol] + H+ [cytosol] <-> AMP [periplasm] + H+ [periplasm]
   Genes: null
   Note: PROTEIN_ASSOCIATION: null
PROTEIN_CLASS: null
SOURCE: Opt208964
DGR: 0
DGR_ERROR: 2
KEGG: null
METACYC: TRANS-RXNBWI-115572.ce.maizeexp.AMP_AMP
BIGG: null
IMO1056: null
KEGG_PATHWAY: null
METACYC_PATHWAY: null
MODELSEED_PATHWAY: null
REFERENCES: null

47. L-arginine phosphate transport via proton symport (periplasm to cytoplasm, reversible) (rxn05502)
   H+ [cytosol] + Phosphoarginine [cytosol] <-> H+ [periplasm] + Phosphoarginine [periplasm]
   Genes: null
   Note: PROTEIN_ASSOCIATION: null
PROTEIN_CLASS: null
SOURCE: Opt208964
DGR: 0
DGR_ERROR: 2
KEGG: null
METACYC: null
BIGG: null
IMO1056: null
KEGG_PATHWAY: null
METACYC_PATHWAY: null
MODELSEED_PATHWAY: null
REFERENCES: null

48. L-asparagine transport via proton symport (periplasm to cytoplasm, reversible) (rxn05508)
   H+ [periplasm] + L-Asparagine [periplasm] <-> H+ [cytosol] + L-Asparagine [cytosol]
   Genes: null
   Note: PROTEIN_ASSOCIATION: null
PROTEIN_CLASS: null
SOURCE: Opt208964
DGR: 0
DGR_ERROR: 2
KEGG: null
METACYC: TRANS-RXNBWI-115637.ce.maizeexp.ASN_ASN
BIGG: AGP1_3|ASNt2|ASNt2r|DIP5_3|GAP1_4|GNP1_1
IMO1056: null
KEGG_PATHWAY: null
METACYC_PATHWAY: null
MODELSEED_PATHWAY: null
REFERENCES: null

49. Butanediol transport via proton symport (periplasm to cytoplasm, reversible) (rxn05511)
   H+ [cytosol] + BDOH [cytosol] <-> H+ [periplasm] + BDOH [periplasm]
   Genes: null
   Note: PROTEIN_ASSOCIATION: null
PROTEIN_CLASS: null
SOURCE: iMO1056
DGR: 0
DGR_ERROR: 2
KEGG: null
METACYC: null
BIGG: null
IMO1056: BTDt6-RR
KEGG_PATHWAY: null
METACYC_PATHWAY: null
MODELSEED_PATHWAY: null
REFERENCES: null

50. Cadminum transport via proton/potassium antiport (periplasm to cytoplasm, reversible) (rxn05517)
   H+ [cytosol] + K+ [cytosol] + Cd2+ [periplasm] <-> Cd2+ [cytosol] + H+ [periplasm] + K+ [periplasm]
   Genes: PA0397
   Note: PROTEIN_ASSOCIATION: PA0397
PROTEIN_CLASS: 2.A.4.1
SOURCE: Opt208964
DGR: 0
DGR_ERROR: 2
KEGG: null
METACYC: null
BIGG: null
IMO1056: null
KEGG_PATHWAY: null
METACYC_PATHWAY: null
MODELSEED_PATHWAY: null
REFERENCES: null

51. CMP transport via proton symport (periplasm to cytoplasm, reversible) (rxn05525)
   CMP [cytosol] + H+ [cytosol] <-> CMP [periplasm] + H+ [periplasm]
   Genes: null
   Note: PROTEIN_ASSOCIATION: null
PROTEIN_CLASS: null
SOURCE: Opt208964
DGR: 0
DGR_ERROR: 2
KEGG: null
METACYC: TRANS-RXNAVI-27988.ce.brachyexp.CMP_CMP
BIGG: null
IMO1056: null
KEGG_PATHWAY: null
METACYC_PATHWAY: null
MODELSEED_PATHWAY: null
REFERENCES: null

52. Cytosine transport via proton symport (periplasm to cytoplasm, reversible) (rxn05527)
   H+ [periplasm] + Cytosine [periplasm] <-> H+ [cytosol] + Cytosine [cytosol]
   Genes: (codB) or (PA0443) or (PA0476) or (PA1419) or (PA2073) or (PA5099)
   Note: PROTEIN_ASSOCIATION: CodB or PA0443 or PA0476 or PA5099 or PA2073 or PA1419
PROTEIN_CLASS: 2.A.39.1|2.A.39
SOURCE: iMO1056|Opt208964
DGR: 0
DGR_ERROR: 2
KEGG: null
METACYC: TRANS-RXN-199.ce
BIGG: CSNt2|FCY21_1|FCY22_1|FCY2_1|YGL186C_1
IMO1056: CSNt2
KEGG_PATHWAY: null
METACYC_PATHWAY: null
MODELSEED_PATHWAY: null
REFERENCES: null

53. Ethanolamine transport via proton symport (periplasm to cytoplasm, reversible) (rxn05551), EC 2.A.3.5.-
   H+ [periplasm] + Aminoethanol [periplasm] <-> H+ [cytosol] + Aminoethanol [cytosol]
   Genes: null
   Note: PROTEIN_ASSOCIATION: null
PROTEIN_CLASS: null
SOURCE: Opt208964
DGR: 0
DGR_ERROR: 2
KEGG: null
METACYC: null
BIGG: ETHAt6
IMO1056: null
KEGG_PATHWAY: null
METACYC_PATHWAY: null
MODELSEED_PATHWAY: null
REFERENCES: null

54. Fumarate transport via proton symport (periplasm to cytiplasm, reversible) (rxn05561), EC 2.A.56.-.-
   H+ [cytosol] + Fumarate [cytosol] <-> H+ [periplasm] + Fumarate [periplasm]
   Genes: (PA3848) or (PA0884 and PA0885 and PA0886) or (PA0884 and PA0885 and PA3781) or (PA0884 and PA0885 and PA5169) or (PA0884 and PA0886 and PA3780) or (PA0884 and PA0886 and PA5168) or (PA0884 and PA3780 and PA3781) or (PA0884 and PA3780 and PA5169) or (PA0884 and PA3781 and PA5168) or (PA0884 and PA5168 and PA5169) or (PA0885 and PA0886 and PA3779) or (PA0885 and PA0886 and PA4616) or (PA0885 and PA0886 and PA5167) or (PA0885 and PA3779 and PA3781) or (PA0885 and PA3779 and PA5169) or (PA0885 and PA3781 and PA4616) or (PA0885 and PA3781 and PA5167) or (PA0885 and PA4616 and PA5169) or (PA0885 and PA5167 and PA5169) or (PA0886 and PA3779 and PA3780) or (PA0886 and PA3779 and PA5168) or (PA0886 and PA3780 and PA4616) or (PA0886 and PA3780 and PA5167) or (PA0886 and PA4616 and PA5168) or (PA0886 and PA5167 and PA5168) or (PA3779 and PA3780 and PA3781) or (PA3779 and PA3780 and PA5169) or (PA3779 and PA3781 and PA5168) or (PA3779 and PA5168 and PA5169) or (PA3780 and PA3781 and PA4616) or (PA3780 and PA3781 and PA5167) or (PA3780 and PA4616 and PA5169) or (PA3780 and PA5167 and PA5169) or (PA3781 and PA4616 and PA5168) or (PA3781 and PA5167 and PA5168) or (PA4616 and PA5168 and PA5169) or (PA5167 and PA5168 and PA5169)
   Note: PROTEIN_ASSOCIATION: (PA0886 or PA3781 or PA5169) and (PA0885 or PA3780 or PA5168) and (PA0884 or PA3779 or PA4616 or PA5167) or PA3848
PROTEIN_CLASS: 2.A.23.1.3|2.A.23.1.6|2.A.23.1.7|2.A.56.1
SOURCE: iMO1056|Opt208964
DGR: 0
DGR_ERROR: 2
KEGG: null
METACYC: null
BIGG: FUMt2r|FUMt6|U207
IMO1056: FUMt6
KEGG_PATHWAY: null
METACYC_PATHWAY: null
MODELSEED_PATHWAY: null
REFERENCES: null

55. 4-Aminobutyrate transport via proton symport (periplasm to cytoplasm, reversible) (rxn05564)
   H+ [periplasm] + GABA [periplasm] <-> H+ [cytosol] + GABA [cytosol]
   Genes: gabP
   Note: PROTEIN_ASSOCIATION: GabP
PROTEIN_CLASS: 2.A.3.1.4|2.A.3.1.5
SOURCE: Opt208964
DGR: 0
DGR_ERROR: 2
KEGG: null
METACYC: null
BIGG: ABUTt2|ABUTt2r|GABAt2|PUT4_4|UGA4_1
IMO1056: null
KEGG_PATHWAY: null
METACYC_PATHWAY: null
MODELSEED_PATHWAY: null
REFERENCES: null

56. D-Gluconate import via proton symport (periplasm to cytoplasm, irreversible) (rxn05571)
   H+ [periplasm] + GLCN [periplasm] -> H+ [cytosol] + GLCN [cytosol]
   Genes: (PA1051) or (PA2322)
   Note: PROTEIN_ASSOCIATION: PA1051 or PA2322
PROTEIN_CLASS: 2.A.8
SOURCE: iMO1056
DGR: 0
DGR_ERROR: 2
KEGG: null
METACYC: null
BIGG: GLCNt2|GLCNt2ir|GLCNt2r
IMO1056: GLCNt2ir
KEGG_PATHWAY: null
METACYC_PATHWAY: null
MODELSEED_PATHWAY: null
REFERENCES: null

57. Glucuronate transport via proton symport (periplasm to cytoplasm, reversible) (rxn05574), EC 2.A.1.14.-
   H+ [periplasm] + Glucuronate [periplasm] <-> H+ [cytosol] + Glucuronate [cytosol]
   Genes: PA0241
   Note: PROTEIN_ASSOCIATION: PA0241
PROTEIN_CLASS: 2.A.1.14.2
SOURCE: Opt208964
DGR: 0
DGR_ERROR: 2
KEGG: null
METACYC: null
BIGG: GLCURt2|GLCURt2r
IMO1056: null
KEGG_PATHWAY: null
METACYC_PATHWAY: null
MODELSEED_PATHWAY: null
REFERENCES: null

58. Glycerol-3-phosphate transport via proton symport (periplasm to cytoplasm, reversible) (rxn05578)
   H+ [periplasm] + Glycerol-3-phosphate [periplasm] <-> H+ [cytosol] + Glycerol-3-phosphate [cytosol]
   Genes: (PA1569) or (glpT)
   Note: PROTEIN_ASSOCIATION: GlpT or PA1569
PROTEIN_CLASS: 2.A.1.4.3
SOURCE: Opt208964
DGR: 0
DGR_ERROR: 2
KEGG: null
METACYC: TRANS-RXNBWI-115531.ce
BIGG: null
IMO1056: null
KEGG_PATHWAY: null
METACYC_PATHWAY: null
MODELSEED_PATHWAY: null
REFERENCES: null

59. Glycine transport via proton symport (periplasm to cytoplasm, reversible) (rxn05582), EC 2.A.3.1.-
   Glycine [periplasm] + H+ [periplasm] <-> Glycine [cytosol] + H+ [cytosol]
   Genes: (PA0789) or (PA2252) or (PA2533) or (PA3641)
   Note: PROTEIN_ASSOCIATION: PA2252 or PA2533 or PA3641 or PA0789
PROTEIN_CLASS: 2.A.25|2.A.3.1
SOURCE: Opt208964
DGR: 0
DGR_ERROR: 2
KEGG: null
METACYC: TRANS-RXNAVI-26536.ce.brachyexp.GLY_GLY
BIGG: DIP5_5|GAP1_7|GLYt2|GLYt2r|GLYt6|PUT4_2|TAT2_3
IMO1056: null
KEGG_PATHWAY: null
METACYC_PATHWAY: null
MODELSEED_PATHWAY: null
REFERENCES: null

60. Glycine transport via sodium symport (periplasm to cytoplasm, reversible) (rxn10537)
   Glycine [periplasm] + Na+ [periplasm] <-> Glycine [cytosol] + Na+ [cytosol]
   Genes: (PA2252) or (PA2533) or (PA3641)
   Note: PROTEIN_ASSOCIATION: PA2252 or PA2533 or PA3641
PROTEIN_CLASS: 2.A.25
SOURCE: iMO1056
DGR: 0
DGR_ERROR: 2
KEGG: null
METACYC: null
BIGG: GLYt4|GLYt4r|GLYt7
IMO1056: GLYt7
KEGG_PATHWAY: null
METACYC_PATHWAY: null
MODELSEED_PATHWAY: null
REFERENCES: null

61. Potassium import via proton symport (periplasm to cytoplasm, irreversible) (rxn05595), EC 2.A.37.-.-
   H+ [periplasm] + K+ [periplasm] -> H+ [cytosol] + K+ [cytosol]
   Genes: (kup) or (trkH)
   Note: PROTEIN_ASSOCIATION: TrkH or Kup
PROTEIN_CLASS: 2.A.38.1|2.A.38.4|2.A.72
SOURCE: iMO1056
DGR: 0
DGR_ERROR: 2
KEGG: null
METACYC: TRANS-RXN-3.ce
BIGG: Kt2|Kt2i|Kt2r|Kt6|TRK1
IMO1056: Kt6
KEGG_PATHWAY: null
METACYC_PATHWAY: null
MODELSEED_PATHWAY: null
REFERENCES: null

62. Potassium transport via proton antiport (periplasm to cytoplasm, reversible) (rxn05596), EC 2.A.37.-.-
   H+ [cytosol] + K+ [periplasm] <-> K+ [cytosol] + H+ [periplasm]
   Genes: (trkA) or (PA5518)
   Note: PROTEIN_ASSOCIATION: TrkA or PA5518
PROTEIN_CLASS: 2.A.38.1|2.A.38.4|2.A.37
SOURCE: Opt208964
DGR: 0
DGR_ERROR: 2
KEGG: null
METACYC: TRANS-RXNBWI-115525.ce.maizeexp.K+_K+
BIGG: Kt3|Kt3r
IMO1056: null
KEGG_PATHWAY: null
METACYC_PATHWAY: null
MODELSEED_PATHWAY: null
REFERENCES: null

63. L-Lactate transport via proton symport (periplasm to cytoplasm, reversible) (rxn05602)
   H+ [periplasm] + L-Lactate [periplasm] <-> H+ [cytosol] + L-Lactate [cytosol]
   Genes: lldP
   Note: PROTEIN_ASSOCIATION: LldP
PROTEIN_CLASS: 2.A.14
SOURCE: iMO1056|Opt208964
DGR: 0
DGR_ERROR: 2
KEGG: null
METACYC: null
BIGG: L-LACt2|L-LACt2r|L-LACt4|L_LACt2r
IMO1056: L-LACt4
KEGG_PATHWAY: null
METACYC_PATHWAY: null
MODELSEED_PATHWAY: null
REFERENCES: null